One subsystem of blankName (saracardoso/Metabolic_Models), a genome-scale metabolic model of Homo sapiens: 84 reactions and 69 genes.

reaction | equation | compartment | EC | gene rule | PMID
MAR07274 | dolichyl-phosphate-D-mannose + G00006 => dolichyl-phosphate + G10595 + H+ | endoplasmic reticulum | 2.4.1.258 | ALG3 | -
MAR07261 | dolichyl-phosphate + H2O => dolichol + Pi | endoplasmic reticulum | 2.4.1.256 | ALG10 | -
Dolichol Diffusion, Human (Uterus) | dolichol [endoplasmic reticulum] => dolichol [cytosol] | several | 3.6.1.43 | - | - Closed in the default model.
MAR07263 | CTP + dolichol => CDP + dolichyl-phosphate + H+ | cytosol | 2.7.1.108 | DOLK | -
MAR07264 | dolichyl-phosphate + UDP-N-acetylglucosamine => N-acetyl-D-glucosaminyldiphosphodolichol + UMP | cytosol | 2.7.8.15 | DPAGT1 | -
MAR07265 | N-acetyl-D-glucosaminyldiphosphodolichol + UDP-N-acetylglucosamine => H+ + N,N-chitobiosyldiphosphodolichol + UDP | cytosol | 2.4.1.141 | ALG13 or ALG14 | -
MAR07266 | GDP-mannose + N,N-chitobiosyldiphosphodolichol => beta-D-mannosyldiacetylchitobiosyldiphosphodolichol + GDP + H+ | cytosol | 2.4.1.142 | ALG1 | -
MAR07267 | beta-D-mannosyldiacetylchitobiosyldiphosphodolichol + GDP-mannose => alpha-D-mannosyl-beta-D-mannosyl-diacetylchitobiosyldiphosphodolichol + GDP + H+ | cytosol | 2.4.1.132 | ALG2 | -
MAR07268 | alpha-D-mannosyl-beta-D-mannosyl-diacetylchitobiosyldiphosphodolichol + GDP-mannose => G00005 + GDP + H+ | cytosol | 2.4.1.257 | ALG2 | -
MAR07269 | G00005 + GDP-mannose => G10526 + GDP + H+ | cytosol | 2.4.1.131 | ALG11 | -
MAR07270 | G10526 + GDP-mannose => G00006 + GDP + H+ | cytosol | 2.4.1.131 | ALG11 | -
MAR07271 | dolichyl-phosphate + GDP-mannose => dolichyl-phosphate-D-mannose + GDP | cytosol | 2.4.1.83 | (DPM1 and DPM2 and DPM3) or ALG12 | -
UDPglucose:Dolichyl-Phosphate Beta-D-Glucosyltransferase (Liver) | dolichyl-phosphate + UDP-glucose => UDP + dolichyl-D-glucosyl-phosphate | cytosol | 2.4.1.117 | ALG5 | 8280060
Dolichyl Beta-D-Glucosyl Phosphate Flippase (Liver) | dolichyl-D-glucosyl-phosphate [cytosol] => dolichyl-D-glucosyl-phosphate [endoplasmic reticulum] | several | - | - | 12137737
MAR07279 | dolichyl-D-glucosyl-phosphate + G00007 => dolichyl-phosphate + G10598 + H+ | endoplasmic reticulum | 2.4.1.267 | ALG6 | -
MAR07278 | dolichyl-phosphate + UDP-glucose => dolichyl-D-glucosyl-phosphate + UDP | endoplasmic reticulum | 2.4.1.117 | ALG5 | -
MAR07280 | dolichyl-D-glucosyl-phosphate + G10598 => dolichyl-phosphate + G10599 + H+ | endoplasmic reticulum | 2.4.1.265 | ALG8 | -
MAR07281 | dolichyl-D-glucosyl-phosphate + G10599 => (Glc)3 (GlcNAc)2 (Man)9 (PP-Dol)1 + dolichyl-phosphate + H+ | endoplasmic reticulum | 2.4.1.256 | ALG10 or ALG10B or ALG8 | -
MAR07285 | (Glc)3 (GlcNAc)2 (Man)9 (PP-Dol)1 + [protein]-L-asparagine => (alpha-D-Glucosyl)3-(alpha-D-mannosyl)8-beta-D-mannosyl-diacetylchitobiosyl-L-asparagine (protein) + dolichyl-diphosphate + H+ | endoplasmic reticulum | 2.4.99.18 | (RPN2 and DAD1 and STT3A and RPN1 and DDOST) or (TUSC3 and RPN2 and DAD1 and STT3B and RPN1 and DDOST) | -
MAR07286 | (alpha-D-Glucosyl)3-(alpha-D-mannosyl)8-beta-D-mannosyl-diacetylchitobiosyl-L-asparagine (protein) + H2O => (alpha-D-Glucosyl)2-(alpha-D-mannosyl)8-beta-D-mannosyl-diacetylchitobiosyl-L-asparagine (protein) + glucose | endoplasmic reticulum | 3.2.1.106 | MOGS | -
MAR07287 | (alpha-D-Glucosyl)2-(alpha-D-mannosyl)8-beta-D-mannosyl-diacetylchitobiosyl-L-asparagine (protein) + H2O => (alpha-D-Glucosyl)-(alpha-D-mannosyl)8-beta-D-mannosyl-diacetylchitobiosyl-L-asparagine (protein) + glucose | endoplasmic reticulum | 3.2.1.84 | GANAB | -
MAR07288 | (alpha-D-Glucosyl)-(alpha-D-mannosyl)8-beta-D-mannosyl-diacetylchitobiosyl-L-asparagine (protein) + H2O => glucosyl-(alpha-D-mannosyl)7-beta-D-mannosyl-diacetylchitobiosyl-L-asparagine, isoform C (protein) + mannose | endoplasmic reticulum | - | - | -
MAR07291 | glucosyl-(alpha-D-mannosyl)7-beta-D-mannosyl-diacetylchitobiosyl-L-asparagine, isoform C (protein) + H2O => glucosyl-(alpha-D-mannosyl)6-beta-D-mannosyl-diacetylchitobiosyl-L-asparagine (protein) + mannose | endoplasmic reticulum | 3.2.1.113 | MAN1A1 or MAN1C1 or MAN1B1 or MAN1A2 | -
MAR07289 | (alpha-D-Glucosyl)-(alpha-D-mannosyl)8-beta-D-mannosyl-diacetylchitobiosyl-L-asparagine (protein) + H2O => glucosyl-(alpha-D-mannosyl)7-beta-D-mannosyl-diacetylchitobiosyl-L-asparagine, isoform B (protein) + mannose | endoplasmic reticulum | 3.2.1.113 | MAN1A1 or MAN1C1 or MAN1B1 or MAN1A2 | -
MAR07292 | glucosyl-(alpha-D-mannosyl)7-beta-D-mannosyl-diacetylchitobiosyl-L-asparagine, isoform B (protein) + H2O => glucosyl-(alpha-D-mannosyl)6-beta-D-mannosyl-diacetylchitobiosyl-L-asparagine (protein) + mannose | endoplasmic reticulum | - | - | - Closed in the default model.
MAR07290 | (alpha-D-Glucosyl)-(alpha-D-mannosyl)8-beta-D-mannosyl-diacetylchitobiosyl-L-asparagine (protein) + H2O => (alpha-D-mannosyl)8-beta-D-mannosyl-diacetylchitobiosyl-L-asparagine (protein) + glucose | endoplasmic reticulum | - | - | -
MAR07293 | (alpha-D-mannosyl)8-beta-D-mannosyl-diacetylchitobiosyl-L-asparagine (protein) + H2O => (alpha-D-mannosyl)7-beta-D-mannosyl-diacetylchitobiosyl-L-asparagine, isoform B (protein) + mannose | endoplasmic reticulum | 3.2.1.113 | MAN1A1 or MAN1C1 or MAN1B1 or MAN1A2 | -
MAR08691 | dolichyl-diphosphate + H2O => dolichyl-phosphate + H+ + Pi | endoplasmic reticulum | - | DOLPP1 | -
MAR08692 | dolichyl-D-glucosyl-phosphate + H2O => dolichyl-phosphate + glucose + H+ | endoplasmic reticulum | - | - | - Closed in the default model.
MAR07275 | dolichyl-phosphate-D-mannose + G10595 => dolichyl-phosphate + G10596 + H+ | endoplasmic reticulum | 2.4.1.259 | (DPM1 and DPM2 and DPM3) or ALG9 | -
MAR07276 | dolichyl-phosphate-D-mannose + G10596 => dolichyl-phosphate + G10597 + H+ | endoplasmic reticulum | 2.4.1.260 | ALG12 or ALG3 | -
MAR07277 | dolichyl-phosphate-D-mannose + G10597 => dolichyl-phosphate + G00007 + H+ | endoplasmic reticulum | 2.4.1.261 | ALG9 | -
MAR07301 | (alpha-D-Glucosyl)3-(alpha-D-mannosyl)8-beta-D-mannosyl-diacetylchitobiosyl-L-asparagine (protein) + 4 H2O => (alpha-D-mannosyl)7-beta-D-mannosyl-diacetylchitobiosyl-L-asparagine, isoform A (protein) + 3 glucose + mannose | Golgi apparatus | - | - | - Closed in the default model.
MAR07310 | (alpha-D-mannosyl)7-beta-D-mannosyl-diacetylchitobiosyl-L-asparagine, isoform A (protein) + H2O => (alpha-D-mannosyl)6-beta-D-mannosyl-diacetylchitobiosyl-L-asparagine (protein) (A) + mannose | Golgi apparatus | 3.2.1.113 | MAN1A1 or MAN1C1 or MAN1B1 or MAN1A2 | -
MAR07315 | (alpha-D-mannosyl)6-beta-D-mannosyl-diacetylchitobiosyl-L-asparagine (protein) (A) + H2O => (alpha-D-mannosyl)5-beta-D-mannosyl-diacetylchitobiosyl-L-asparagine (protein) (C) + mannose | Golgi apparatus | 3.2.1.113 | MAN1A1 or MAN1C1 or MAN1B1 or MAN1A2 | -
MAR07320 | (alpha-D-mannosyl)5-beta-D-mannosyl-diacetylchitobiosyl-L-asparagine (protein) (C) + H2O => (alpha-D-mannosyl)4-beta-D-mannosyl-diacetylchitobiosyl-L-asparagine (protein) + mannose | Golgi apparatus | 3.2.1.113 | MAN1A1 or MAN1C1 or MAN1B1 or MAN1A2 | -
MAR07323 | (alpha-D-mannosyl)4-beta-D-mannosyl-diacetylchitobiosyl-L-asparagine (protein) + UDP-N-acetylglucosamine => H+ + nm4masn + UDP | Golgi apparatus | 2.4.1.101 | MGAT1 | -
MAR07324 | 2 H2O + nm4masn => 2 mannose + nm2masn | Golgi apparatus | 3.2.1.114 | MAN2A1 or MAN2A2 | -
MAR07325 | nm2masn + UDP-N-acetylglucosamine => H+ + n2m2masn + UDP | Golgi apparatus | 2.4.1.143 | MGAT2 | -
MAR07326 | n2m2masn + UDP-N-acetylglucosamine => H+ + n2m2nmasn + UDP | Golgi apparatus | 2.4.1.144 | MGAT3 | -
MAR07327 | n2m2masn + UDP-N-acetylglucosamine => G00020 + H+ + UDP | Golgi apparatus | 2.4.1.145 | MGAT4A or MGAT4B or MGAT4C | -
MAR07328 | G00020 + UDP-N-acetylglucosamine => G00021 + H+ + UDP | Golgi apparatus | 2.4.1.155 | MGAT5 | -
MAR07329 | G00021 + UDP-N-acetylglucosamine => G00022 + H+ + UDP | Golgi apparatus | 2.4.1.201 | MGAT4C | 10570912
MAR07332 | GDP-L-fucose + n2m2masn => fn2m2masn + GDP + H+ | Golgi apparatus | 2.4.1.68 | FUT8 | -
MAR07333 | fn2m2masn + 2 UDP-galactose => 2 H+ + l2fn2m2masn + 2 UDP | Golgi apparatus | 2.4.1.38 | B4GALT1 or B4GALT2 or B4GALT5 or B4GALT3 | -
MAR07334 | 2 CMP-N-acetylneuraminate + l2fn2m2masn => 2 CMP + 2 H+ + PA6 | Golgi apparatus | 2.4.99.1 | ST6GAL1 or ST6GAL2 | - Closed in the default model.
MAR08693 | n2m2masn + UDP-N-acetylglucosamine => H+ + n3m2masn + UDP | Golgi apparatus | 2.4.1.145 | MGAT4A or MGAT4B or MGAT4C | -
MAR08694 | n3m2masn + UDP-N-acetylglucosamine => H+ + n4m2masn + UDP | Golgi apparatus | 2.4.1.155 | MGAT5 | -
MAR08695 | n4m2masn + UDP-N-acetylglucosamine => H+ + n5m2masn + UDP | Golgi apparatus | - | - | -
MAR07313 | (alpha-D-mannosyl)7-beta-D-mannosyl-diacetylchitobiosyl-L-asparagine, isoform A (protein) + H2O => (alpha-D-mannosyl)6-beta-D-mannosyl-diacetylchitobiosyl-L-asparagine (protein) (C) + mannose | Golgi apparatus | 3.2.1.113 | MAN1A1 or MAN1C1 or MAN1B1 or MAN1A2 | -
MAR07319 | (alpha-D-mannosyl)6-beta-D-mannosyl-diacetylchitobiosyl-L-asparagine (protein) (C) + H2O => (alpha-D-mannosyl)5-beta-D-mannosyl-diacetylchitobiosyl-L-asparagine (protein) (C) + mannose | Golgi apparatus | 3.2.1.113 | MAN1A1 or MAN1C1 or MAN1B1 or MAN1A2 | -
MAR07302 | (alpha-D-Glucosyl)2-(alpha-D-mannosyl)8-beta-D-mannosyl-diacetylchitobiosyl-L-asparagine (protein) + 3 H2O => (alpha-D-mannosyl)7-beta-D-mannosyl-diacetylchitobiosyl-L-asparagine, isoform A (protein) + 2 glucose + mannose | Golgi apparatus | - | - | - Closed in the default model.
MAR07303 | (alpha-D-Glucosyl)-(alpha-D-mannosyl)8-beta-D-mannosyl-diacetylchitobiosyl-L-asparagine (protein) + 2 H2O => (alpha-D-mannosyl)7-beta-D-mannosyl-diacetylchitobiosyl-L-asparagine, isoform A (protein) + glucose + mannose | Golgi apparatus | - | - | - Closed in the default model.
MAR07304 | glucosyl-(alpha-D-mannosyl)7-beta-D-mannosyl-diacetylchitobiosyl-L-asparagine, isoform C (protein) + 2 H2O => (alpha-D-mannosyl)6-beta-D-mannosyl-diacetylchitobiosyl-L-asparagine (protein) (C) + glucose + mannose | Golgi apparatus | - | - | - Closed in the default model.
MAR07305 | glucosyl-(alpha-D-mannosyl)7-beta-D-mannosyl-diacetylchitobiosyl-L-asparagine, isoform B (protein) + 2 H2O => (alpha-D-mannosyl)6-beta-D-mannosyl-diacetylchitobiosyl-L-asparagine (protein) (B2) + glucose + mannose | Golgi apparatus | - | - | -
MAR07317 | (alpha-D-mannosyl)6-beta-D-mannosyl-diacetylchitobiosyl-L-asparagine (protein) (B2) + H2O => (alpha-D-mannosyl)5-beta-D-mannosyl-diacetylchitobiosyl-L-asparagine (protein) (B1) + mannose | Golgi apparatus | 3.2.1.113 | MAN1A1 or MAN1C1 or MAN1B1 or MAN1A2 | -
MAR07321 | (alpha-D-mannosyl)5-beta-D-mannosyl-diacetylchitobiosyl-L-asparagine (protein) (B1) + H2O => (alpha-D-mannosyl)4-beta-D-mannosyl-diacetylchitobiosyl-L-asparagine (protein) + mannose | Golgi apparatus | 3.2.1.113 | MAN1A1 or MAN1C1 or MAN1B1 or MAN1A2 | -
MAR07318 | (alpha-D-mannosyl)6-beta-D-mannosyl-diacetylchitobiosyl-L-asparagine (protein) (B2) + H2O => (alpha-D-mannosyl)5-beta-D-mannosyl-diacetylchitobiosyl-L-asparagine (protein) (B2) + mannose | Golgi apparatus | 3.2.1.113 | MAN1A1 or MAN1C1 or MAN1B1 or MAN1A2 | -
MAR07322 | (alpha-D-mannosyl)5-beta-D-mannosyl-diacetylchitobiosyl-L-asparagine (protein) (B2) + H2O => (alpha-D-mannosyl)4-beta-D-mannosyl-diacetylchitobiosyl-L-asparagine (protein) + mannose | Golgi apparatus | 3.2.1.113 | MAN1A1 or MAN1C1 or MAN1B1 or MAN1A2 | -
MAR07306 | glucosyl-(alpha-D-mannosyl)6-beta-D-mannosyl-diacetylchitobiosyl-L-asparagine (protein) + 2 H2O => (alpha-D-mannosyl)5-beta-D-mannosyl-diacetylchitobiosyl-L-asparagine (protein) (B1) + glucose + mannose | Golgi apparatus | - | - | -
MAR07308 | (alpha-D-mannosyl)8-beta-D-mannosyl-diacetylchitobiosyl-L-asparagine (protein) + H2O => (alpha-D-mannosyl)7-beta-D-mannosyl-diacetylchitobiosyl-L-asparagine, isoform A (protein) + mannose | Golgi apparatus | 3.2.1.113 | MAN1A1 or MAN1C1 or MAN1B1 or MAN1A2 | -
MAR07309 | (alpha-D-mannosyl)8-beta-D-mannosyl-diacetylchitobiosyl-L-asparagine (protein) + H2O => (alpha-D-mannosyl)7-beta-D-mannosyl-diacetylchitobiosyl-L-asparagine, isoform C (protein) + mannose | Golgi apparatus | 3.2.1.113 | MAN1A1 or MAN1C1 or MAN1B1 or MAN1A2 | -
MAR07314 | (alpha-D-mannosyl)7-beta-D-mannosyl-diacetylchitobiosyl-L-asparagine, isoform C (protein) + H2O => (alpha-D-mannosyl)6-beta-D-mannosyl-diacetylchitobiosyl-L-asparagine (protein) (C) + mannose | Golgi apparatus | 3.2.1.113 | MAN1A1 or MAN1C1 or MAN1B1 or MAN1A2 | -
MAR07311 | (alpha-D-mannosyl)7-beta-D-mannosyl-diacetylchitobiosyl-L-asparagine, isoform B (protein) + H2O => (alpha-D-mannosyl)6-beta-D-mannosyl-diacetylchitobiosyl-L-asparagine (protein) (B1) + mannose | Golgi apparatus | 3.2.1.113 | MAN1A1 or MAN1C1 or MAN1B1 or MAN1A2 | -
MAR07316 | (alpha-D-mannosyl)6-beta-D-mannosyl-diacetylchitobiosyl-L-asparagine (protein) (B1) + H2O => (alpha-D-mannosyl)5-beta-D-mannosyl-diacetylchitobiosyl-L-asparagine (protein) (B1) + mannose | Golgi apparatus | 3.2.1.113 | MAN1A1 or MAN1C1 or MAN1B1 or MAN1A2 | -
MAR07312 | (alpha-D-mannosyl)7-beta-D-mannosyl-diacetylchitobiosyl-L-asparagine, isoform B (protein) + H2O => (alpha-D-mannosyl)6-beta-D-mannosyl-diacetylchitobiosyl-L-asparagine (protein) (B2) + mannose | Golgi apparatus | 3.2.1.113 | MAN1A1 or MAN1C1 or MAN1B1 or MAN1A2 | -
MAR07580 | H2O + PA6 => 6-deoxy-L-galactose + de-Fuc form of PA6 | extracellular | 3.2.1.51 | FUCA2 or FUCA1 | -
MAR07582 | H2O + PA6 => 6-deoxy-L-galactose + de-Fuc form of PA6 | lysosome | 3.2.1.51 | FUCA2 or FUCA1 | -
MAR07574 | de-Fuc form of PA6 + H2O => [protein]-L-asparagine + de-Fuc form of PA6 (wo peptide linkage) | lysosome | 3.5.1.26 | AGA | -
MAR07575 | de-Fuc form of PA6 (wo peptide linkage) + H2O => de-Fuc, GlcNAc removed PA6 (wo peptide linkage) + N-acetylglucosamine | lysosome | 3.2.1.96 | ENGASE | -
MAR07576 | de-Fuc, GlcNAc removed PA6 (wo peptide linkage) + 2 H2O => l2n2m2mn + 2 N-acetylneuraminate | lysosome | 3.4.16.5, 3.2.1.18, 3.2.1.23 | CTSA or NEU2 or NEU3 or GLB1 or NEU4 or NEU1 | -
MAR07577 | 2 H2O + l2n2m2mn => 2 galactose + n2m2mn | lysosome | 3.1.6.4, 3.2.1.18, 3.2.1.23, 3.4.16.5 | CTSA and GALNS and GLB1 and NEU1 | -
MAR07578 | 2 H2O + n2m2mn => (alpha-D-mannosyl)2-beta-D-mannosyl-N-acetylglucosamine + 2 N-acetylglucosamine | lysosome | 3.2.1.52 | HEXB or HEXD or HEXA | -
MAR07428 | (alpha-D-mannosyl)2-beta-D-mannosyl-N-acetylglucosamine + 2 H2O => beta-1,4-mannose-N-acetylglucosamine + 2 mannose | lysosome | 3.2.1.24 | MAN2B2 or MAN2B1 or MAN2C1 | -
MAR07429 | beta-1,4-mannose-N-acetylglucosamine + H2O => mannose + N-acetylglucosamine | lysosome | 3.2.1.25 | MANBA | -
MAR07585 | H2O + n2m2nmasn => [protein]-L-asparagine + n2m2nm | lysosome | 3.5.1.26 | AGA | -
MAR07586 | H2O + n2m2nm => n2m2nmn + N-acetylglucosamine | lysosome | - | ENGASE | -
MAR07587 | 3 H2O + n2m2nmn => (alpha-D-mannosyl)2-beta-D-mannosyl-N-acetylglucosamine + 3 N-acetylglucosamine | lysosome | 3.2.1.52 | HEXB or HEXD or HEXA | -
MAR01532 | PPi + trans,trans,cis-geranyl-geranyl-pp <=> dimethylallyl-PP + farnesyl-PP | cytosol | 2.5.1.10 | GGPS1 or FDPS | 9741684, 9054372
Farnesyltranstransferase (Trans, Trans, Cis-Geranylgeranyl Diphosphate-Generating) | farnesyl-PP + isopentenyl-pPP => PPi + trans,trans,cis-geranyl-geranyl-pp | cytosol | 6.3.2.17 | - | -
MAR07254 | 16 isopentenyl-pPP + trans,trans,cis-geranyl-geranyl-pp => dehydrodolichol-diphosphate + 16 PPi | cytosol | 2.5.1.87 | DHDDS | -
MAR07258 | dehydrodolichol-diphosphate + H2O => dehydrodolichol-phosphate + H+ + Pi | cytosol | - | - | -
MAR07259 | dehydrodolichol-phosphate + H2O => dehydrodolichol + Pi | cytosol | - | - | -
MAR07260 | dehydrodolichol + H+ + NADPH => dolichol + NADP+ | cytosol | - | - | -

Genes: GGPS1, FDPS, DHDDS, ALG10, DOLK, DPAGT1, ALG13, ALG14, ALG1, ALG2, ALG11, DPM1, DPM2, DPM3, ALG12, ALG3, ALG9, ALG5, ALG6, ALG8, ALG10B, RPN2, DAD1, STT3A, RPN1, DDOST, TUSC3, STT3B, MOGS, GANAB, MAN1A1, MAN1C1, MAN1B1, MAN1A2, MGAT1, MAN2A1, MAN2A2, MGAT2, MGAT3, MGAT4A, MGAT4B, MGAT4C, MGAT5, FUT8, B4GALT1, B4GALT2, B4GALT5, B4GALT3, ST6GAL1, ST6GAL2, MAN2B2, MAN2B1, MAN2C1, MANBA, AGA, ENGASE, CTSA, NEU2, NEU3, GLB1, NEU4, NEU1, GALNS, HEXB, HEXD, HEXA, FUCA2, FUCA1, DOLPP1

Subsystem: N-glycan metabolism